AGORA2 Campylobacter curvus 525 92: Tryptophan metabolism
Organism: Campylobacter curvus 525 92
9 reactions and 11 genes.

1. anthranilate synthase, EC 4.1.3.27
   chorismate + L-glutamine → anthranilate + L-glutamate + H+ + Pyruvate  (cytosol)
   Genes: 360105.8.1640_2_5.peg or 360105.8.1641_1.peg

2. anthranilate phosphoribosyltransferase, EC 2.4.2.18
   anthranilate + 5-Phospho-alpha-D-ribose 1-diphosphate → Diphosphate + N-(5-Phospho-D-ribosyl)anthranilate  (cytosol)
   Genes: 360105.8.1640_2_5.peg

3. phosphoribosylanthranilate isomerase, EC 5.3.1.24
   N-(5-Phospho-D-ribosyl)anthranilate ⇌ 1-(2-Carboxyphenylamino)-1-deoxy-D-ribulose 5-phosphate  (cytosol)
   Genes: 360105.8.1639_6.peg

4. indole-3-glycerol-phosphate synthase, EC 4.1.1.48
   1-(2-Carboxyphenylamino)-1-deoxy-D-ribulose 5-phosphate + H+ → C-(3-Indolyl)-glycerol 3-phosphate + CO2 + H2O  (cytosol)
   Genes: 360105.8.1105_9.peg

5. tryptophan synthase (indoleglycerol phosphate), EC 4.2.1.20
   C-(3-Indolyl)-glycerol 3-phosphate + L-serine → Glyceraldehyde 3-phosphate + H2O + L-tryptophan  (cytosol)
   Genes: 360105.8.1637_10.peg or 360105.8.1638_11.peg

6. tryptophan transaminase, EC 2.6.1.27
   2-Oxoglutarate + L-tryptophan ⇌ L-glutamate + Indolepyruvate  (cytosol)
   Genes: 360105.8.peg.1657

7. tryptophan synthase (indoleglycerol phosphate), EC 4.1.2.8, 4.2.1.20
   C-(3-Indolyl)-glycerol 3-phosphate → Glyceraldehyde 3-phosphate + Indole  (cytosol)
   Genes: 360105.10.peg.1649 and 360105.10.peg.1650

8. tryptophan synthase (indole), EC 4.2.1.122, 4.2.1.20
   Indole + L-serine → H2O + L-tryptophan  (cytosol)
   Genes: 360105.10.peg.1649 and 360105.10.peg.1650

9. anthranilate synthase 2, EC 4.1.3.27
   chorismate + Ammonium → anthranilate + H2O + H+ + Pyruvate  (cytosol)
   Genes: 360105.10.peg.1652 and 360105.10.peg.1653

Genes: 360105.8.1640_2_5.peg, 360105.8.1641_1.peg, 360105.10.peg.1652, 360105.10.peg.1653, 360105.8.1105_9.peg, 360105.8.1639_6.peg, 360105.8.1637_10.peg, 360105.8.1638_11.peg, 360105.10.peg.1649, 360105.10.peg.1650, 360105.8.peg.1657